AGORA2 Shigella sonnei str Moseley: Folate metabolism
Organism: Shigella sonnei str Moseley
24 reactions and 19 genes.

- chorismate + L-glutamine -> 4-amino-4-deoxychorismate + L-glutamate in the cytosol. 4-amino-4-deoxychorismate synthase (EC 2.6.1.85), encoded by 754077.4.1708_22.peg or 754077.4.4309_21.peg. MetaNetX MNXR30623.
- 4-amino-4-deoxychorismate -> 4-Aminobenzoate + H+ + Pyruvate in the cytosol. 4-aminobenzoate synthase (EC 4.1.3.38), encoded by 754077.4.1440.peg. MetaNetX MNXR467.
- 2-Amino-4-hydroxy-6-hydroxymethyl-7,8-dihydropteridine + 4-Aminobenzoate -> Dihydropteroate + H2O in the cytosol. dihydropteroate synthase (EC 2.5.1.15), encoded by BE03_RS06175. MetaNetX MNXR1587.
- ATP + Dihydropteroate + L-glutamate -> ADP + 7,8-Dihydrofolate + H+ + phosphate in the cytosol. dihydrofolate synthase (EC 6.3.2.12), encoded by 754077.4.3010_11_19.peg. MetaNetX MNXR32670.
- 7,8-Dihydrofolate + NADP+ <-> Folate + NADPH in the cytosol. dihydrofolate reductase (EC 1.5.1.3), encoded by BE03_RS14920 or BE03_RS22585. MetaNetX MNXR2269.
- 7,8-Dihydrofolate + H+ + NADPH <-> NADP+ + 5,6,7,8-Tetrahydrofolate in the cytosol. Dihydrofolate Reductase (EC 1.5.1.3), encoded by 754077.4.208_12.peg. Rhea 15012; KEGG R00939; MetaNetX MNXR97401.
- ATP + L-glutamate + 5,6,7,8-Tetrahydrofolate -> ADP + H+ + phosphate + Tetrahydrofolyl-[Glu](2) in the cytosol. TetrahydrofolateL-glutamate gamma-ligase (ADP-forming) (EC 6.3.2.17), encoded by 754077.4.3010_11_19.peg. MetaNetX MNXR82872.
- 2-Amino-4-hydroxy-6-hydroxymethyl-7,8-dihydropteridine diphosphate + 4-Aminobenzoate -> Dihydropteroate + Diphosphate in the cytosol. dihydropteroate synthase (EC 2.5.1.15), encoded by 754077.4.4141.peg. MetaNetX MNXR69004.
- 10-Formyltetrahydrofolate + ATP + 4 L-glutamate -> 10-formyltetrahydrofolate-[Glu](5) + ADP + 3 H2O + H+ + phosphate in the cytosol. Folylpolyglutamate Synthetase (10Fthf) (EC 6.3.2.17), encoded by BE03_RS10915 and BE03_RS10915. MetaNetX MNXR81305.
- 7,8-dihydroneopterin 3-triphosphate(4-) + 3 H2O -> Dihydroneopterin + 2 H+ + 3 phosphate in the cytosol. alkaline phosphatase (Dihydroneopterin) (EC 3.1.3.1), encoded by BE03_RS21105. MetaNetX MNXR603.
- Dihydroneopterin -> 2-Amino-4-hydroxy-6-hydroxymethyl-7,8-dihydropteridine + glycolaldehyde in the cytosol. dihydroneopterin aldolase (EC 4.1.2.25), encoded by 754077.4.3998_7.peg. MetaNetX MNXR1567.
- 2-Amino-4-hydroxy-6-hydroxymethyl-7,8-dihydropteridine + ATP -> 2-Amino-4-hydroxy-6-hydroxymethyl-7,8-dihydropteridine diphosphate + AMP + H+ in the cytosol. 2-amino-4-hydroxy-6-hydroxymethyldihydropteridine diphosphokinase (EC 2.7.6.3), encoded by 754077.4.321.peg. MetaNetX MNXR55638.
- meso-2,6-Diaminoheptanedioate + H2O + NADP+ <-> H+ + L-2-Amino-6-oxopimelate + NADPH + Ammonium in the cytosol. Meso-diaminopimelate D-dehydrogenase (EC 1.4.1.16), encoded by 754077.4.3763.peg. MetaNetX MNXR93769.
- 7,8-dihydroneopterin 3-triphosphate(4-) + H2O -> Dihydroneopterin monophosphate + H+ + Diphosphate in the cytosol. Dihydroneopterin triphosphate pyrophosphatase (EC 3.6.1.-), no gene assigned. MetaNetX MNXR1717.
- Dihydroneopterin monophosphate + H2O -> Dihydroneopterin + phosphate in the cytosol. Dihydroneopterin monophosphate dephosphorylase (EC 3.6.1.-), no gene assigned. MetaNetX MNXR1716.
- 5-formyltetrahydrofolate(2-) + ATP -> ADP + 5,10-Methenyltetrahydrofolate + phosphate in the cytosol. 5-Formethyltetrahydrofolate Cyclo-Ligase (EC 6.3.3.2), encoded by BE03_RS07475. Rhea 10491; KEGG R02301; MetaNetX MNXR99668.
- H2O + 5,10-Methenyltetrahydrofolate <-> 10-Formyltetrahydrofolate + H+ in the cytosol. Methenyltetrahydrofolate Cyclohydrolase (EC 3.5.4.9), encoded by BE03_RS20425 and BE03_RS20425. Rhea 23703; KEGG R01655; MetaNetX MNXR101748.
- 10-Formyltetrahydrofolate + H2O -> Formate + H+ + 5,6,7,8-Tetrahydrofolate in the cytosol. formyltetrahydrofolate deformylase (EC 3.5.1.10), encoded by BE03_RS12895. MetaNetX MNXR2317.
- 5,10-Methylenetetrahydrofolate + NADP+ <-> 5,10-Methenyltetrahydrofolate + NADPH in the cytosol. Methylenetetrahydrofolate Dehydrogenase (NADP) (EC 1.5.1.5), encoded by BE03_RS20425 and BE03_RS20425. Rhea 22815; KEGG R01220; MetaNetX MNXR101749.
- 5-Methyltetrahydrofolate + NADP+ <-> 2 H+ + 5,10-Methylenetetrahydrofolate + NADPH in the cytosol. methylenetetrahydrofolate reductase NADPH2 (EC 1.5.1.20), encoded by BE03_RS02005. MetaNetX MNXR3645.
- GTP + H2O -> Formamidopyrimidine nucleoside triphosphate in the cytosol. GTP 7, 8-8, 9-Dihydrolase (EC 3.5.4.16), encoded by BE03_RS11725. MetaNetX MNXR2834.
- Formamidopyrimidine nucleoside triphosphate + H2O -> 2,5-Diaminopyrimidine nucleoside triphosphate + Formate + H+ in the cytosol. Formamidopyrimidine Nucleoside Triphosphate 7, 8-8, 9-Dihydrolase (EC 3.5.4.16), encoded by BE03_RS11725. MetaNetX MNXR85297.
- 2,5-Diaminopyrimidine nucleoside triphosphate -> 2,5-Diamino-6-(5-triphosphoryl-3,4-trihydroxy-2-oxopentyl)- amino-4-oxopyrimidine in the cytosol. GTP 7, 8-8, 9-Dihydrolase (EC 3.5.4.16), encoded by BE03_RS11725. MetaNetX MNXR74388.
- 7,8-dihydroneopterin 3-triphosphate(4-) + H2O -> 2,5-Diamino-6-(5-triphosphoryl-3,4-trihydroxy-2-oxopentyl)- amino-4-oxopyrimidine in the cytosol. 2-Amino-4-Hydroxy-6- (Erythro-1, 2, 3-Trihydroxypropyl) Dihydropteridine Triphosphate 7, 8-8, 9-Dihydrolase (EC 3.5.4.16), encoded by BE03_RS11725. MetaNetX MNXR74304.

Genes: 754077.4.1440.peg, 754077.4.1708_22.peg, 754077.4.4309_21.peg, BE03_RS21105, 754077.4.3763.peg, BE03_RS14920, BE03_RS22585, 754077.4.208_12.peg, 754077.4.3010_11_19.peg, 754077.4.3998_7.peg, BE03_RS06175, 754077.4.4141.peg, BE03_RS10915, BE03_RS07475, BE03_RS12895, 754077.4.321.peg, BE03_RS02005, BE03_RS20425, BE03_RS11725